Cardiolipin Biosynthesis CL(16:1(9Z)/18:1(11Z)/18:1(11Z)/20:3(5Z,8Z,11Z)) (SMP0084158, PW085176)

Organism: Caenorhabditis elegans
Category: Metabolic

Reactions
1. NADH + Dihydroxyacetone phosphate + Hydrogen Ion => NAD + Glycerol 3-phosphate; enzyme: Glycerol-3-phosphate dehydrogenase [NAD(+)], cytoplasmic (gpdh-2)
2. Palmitoleyl-CoA + Glycerol 3-phosphate => Coenzyme A + LPA(16:1(9Z)/0:0); enzyme: Probable glycerol-3-phosphate acyltransferase, mitochondrial (acl-6)
3. LPA(16:1(9Z)/0:0) + cis-Vaccenoyl-CoA => Coenzyme A + PA(16:1(9Z)/18:1(11Z)); enzyme: Putative 1-acyl-sn-glycerol-3-phosphate acyltransferase acl-1 (acl-1)
4. Transport: PA(16:1(9Z)/18:1(11Z)) [Mitochondrial Outer Membrane] => PA(16:1(9Z)/18:1(11Z)) [Mitochondrial Inner Membrane]
5. PA(16:1(9Z)/18:1(11Z)) + Cytidine triphosphate => CDP-DG(16:1(9Z)/18:1(11Z)) + Pyrophosphate; enzyme: Phosphatidate cytidylyltransferase (cdgs-1); EC 2.7.7.41
6. CDP-DG(16:1(9Z)/18:1(11Z)) + Glycerol 3-phosphate => Cytidine monophosphate + PGP(16:1(9Z)/18:1(11Z)); enzyme: CDP-diacylglycerol--glycerol-3-phosphate 3-phosphatidyltransferase (pgs-1); EC 2.7.8.5
7. Water + PGP(16:1(9Z)/18:1(11Z)) => PG(16:1(9Z)/18:1(11Z)) + Phosphate; enzyme: Uncharacterized protein (F13D11.3)
8. CDP-DG(18:1(11Z)/20:3(5Z,8Z,11Z)) + PG(16:1(9Z)/18:1(11Z)) => CL(16:1(9Z)/18:1(11Z)/18:1(11Z)/20:3(5Z,8Z,11Z)) + Cytidine monophosphate; enzyme: Probable cardiolipin synthase (CMP-forming) (crls-1)

Linked pathways
Glycolysis via Dihydroxyacetone phosphate

Proteins
Probable glycerol-3-phosphate dehydrogenase 2 (gpdh-2, P34517); Probable cardiolipin synthase (CMP-forming) (crls-1, O01916); Uncharacterized protein (F13D11.3, Q19388); CDP-diacylglycerol--glycerol-3-phosphate 3-phosphatidyltransferase (pgs-1, Q9BL79); Phosphatidate cytidylyltransferase (cdgs-1, P53439); Putative 1-acyl-sn-glycerol-3-phosphate acyltransferase acl-1 (acl-1, Q93841); Probable glycerol-3-phosphate acyltransferase, mitochondrial (acl-6, Q22949)

Metabolites
CDP-DG(16:1(9Z)/18:1(11Z)); CDP-DG(18:1(11Z)/20:3(5Z,8Z,11Z)); CL(16:1(9Z)/18:1(11Z)/18:1(11Z)/20:3(5Z,8Z,11Z)); Coenzyme A; Cytidine monophosphate; Cytidine triphosphate; Dihydroxyacetone phosphate; Glycerol 3-phosphate; Hydrogen Ion; LPA(16:1(9Z)/0:0); NAD; NADH; PA(16:1(9Z)/18:1(11Z)); PG(16:1(9Z)/18:1(11Z)); PGP(16:1(9Z)/18:1(11Z)); Palmitoleyl-CoA; Phosphate; Pyrophosphate; Water; cis-Vaccenoyl-CoA

Summary
Cardiolipin (CL) is an important component of the inner mitochondrial membrane where it constitutes about 20% of the total lipid composition. It is essential for the optimal function of numerous enzymes that are involved in mitochondrial energy metabolism (Wikipedia). Cardiolipin biosynthesis occurs mainly in the mitochondria, but there also exists an alternative synthesis route for CDP-diacylglycerol that takes place in the endoplasmic reticulum. This second route may supplement this pathway. All membrane-localized enzymes are coloured dark green in the image. First, dihydroxyacetone phosphate (or glycerone phosphate) from glycolysis is used by the cytosolic enzyme glycerol-3-phosphate dehydrogenase [NAD(+)] to synthesize sn-glycerol 3-phosphate. Second, the mitochondrial outer membrane enzyme glycerol-3-phosphate acyltransferase esterifies an acyl-group to the sn-1 position of sn-glycerol 3-phosphate to form 1-acyl-sn-glycerol 3-phosphate (lysophosphatidic acid or LPA). Third, the enzyme 1-acyl-sn-glycerol-3-phosphate acyltransferase converts LPA into phosphatidic acid (PA or 1,2-diacyl-sn-glycerol 3-phosphate) by esterifying an acyl-group to the sn-2 position of the glycerol backbone. PA is then transferred to the inner mitochondrial membrane to continue cardiolipin synthesis. Fourth, magnesium-dependent phosphatidate cytidylyltransferase catalyzes the conversion of PA into CDP-diacylglycerol. Fifth, CDP-diacylglycerol--glycerol-3-phosphate 3-phosphatidyltransferase synthesizes phosphatidylglycerophosphate (PGP). Sixth, phosphatidylglycerophosphatase and protein-tyrosine phosphatase dephosphorylates PGP to form phosphatidylglycerol (PG). Last, cardiolipin synthase catalyzes the synthesis of cardiolipin by transferring a phosphatidyl group from a second CDP-diacylglycerol to PG.